bile acid 7beta-dehydroxylation in an organism or community that the file does not name
Subsystem of filtered-Reactions.tbl (DriesClose/Validation-PaRMMoSaHN), a genome-scale metabolic model of an organism or community that the file does not name. It holds 6 reactions and 12 genes.

1. 3alpha-Hydroxy-5beta-cholanate:NAD+ oxidoreductase (rxn02890_c0), EC 1.1.1.52
   NAD + Lithocholate ⇌ H+ + NADH + 3-Oxo-5beta-cholanate  (cytosol)
   Genes: OCPOBL_03325 or OCPOBL_21570 or OCPOBL_27160
   KEGG R04139; MetaNetX MNXR108682

2. 3-dehydro-bile acid Δ4,6-reductase (rxn41554_c0), EC 1.3.1.116
   H+ + NADH + 12alpha-Hydroxy-3-oxochola-4,6-dienoate → NAD + 12-alpha-hydroxy-3 oxochol-4-enoate  (cytosol)
   Genes: OCPOBL_01400 or OCPOBL_02050 or OCPOBL_03575 or OCPOBL_09800 or OCPOBL_15855 or OCPOBL_18790 or OCPOBL_19860 or OCPOBL_25325

3. rxn43871_c0, EC 1.3.1.114
   H+ + NADH + 12-alpha-hydroxy-3 oxochol-4-enoate → NAD + (5beta,12alpha)-12-hydroxy-3-oxocholan-24-oate  (cytosol)
   Genes: OCPOBL_08115

4. 3alpha-hydroxycholanate dehydrogenase (NAD+) utilizing DCA (rxn45097_c0)
   NAD + Deoxycholate ⇌ H+ + NADH + (5beta,12alpha)-12-hydroxy-3-oxocholan-24-oate  (cytosol)
   Genes: OCPOBL_03325 or OCPOBL_21570 or OCPOBL_27160

5. 3-dehydro-bile acid Δ4,6-reductase (rxn90081_c0), EC 1.3.1.116
   H+ + NADH + 3-oxochol-4,6-dienoate-c0 → NAD + 3-oxochol-4-en-24-oate-c0  (cytosol)
   Genes: OCPOBL_01400 or OCPOBL_02050 or OCPOBL_03575 or OCPOBL_09800 or OCPOBL_15855 or OCPOBL_18790 or OCPOBL_19860 or OCPOBL_25325

6. 3-dehydro-bile acid Δ4,6-reductase (rxn90082_c0), EC 1.3.1.114
   H+ + NADH + 3-oxochol-4-en-24-oate-c0 → NAD + 3-Oxo-5beta-cholanate  (cytosol)
   Genes: OCPOBL_08115

Genes: OCPOBL_03325, OCPOBL_21570, OCPOBL_27160, OCPOBL_01400, OCPOBL_02050, OCPOBL_03575, OCPOBL_09800, OCPOBL_15855, OCPOBL_18790, OCPOBL_19860, OCPOBL_25325, OCPOBL_08115